A KEGG organism pathway
Organism: Bacillus cereus 03BB102 (Prokaryotes > Bacteria > Bacilli > Bacillus)
Derived from the reference map by orthology, which does not show that the pathway is active here.

## Reaction sequence 1
1) UMP <=> UDP. ATP + UMP <=> ADP + UDP (R00158, EC 2.7.4.22). Catalysed by uridylate kinase: pyrH1 (BCA_1805), pyrH2 (BCA_3924).
2) UDP <=> UTP. ATP + UDP <=> ADP + UTP (R00156, EC 2.7.4.6). Catalysed by nucleoside-diphosphate kinase: BCA_1574.
3) UTP => CTP. ATP + UTP + Ammonia <=> ADP + Orthophosphate + CTP (R00571, EC 6.3.4.2). Catalysed by CTP synthase: pyrG (BCA_5488). Alternatively: ATP + UTP + L-Glutamine + H2O <=> ADP + Orthophosphate + CTP + L-Glutamate (R00573, EC 6.3.4.2). Catalysed by CTP synthase: pyrG.
4) CTP <=> CDP. ATP + CDP <=> ADP + CTP (R00570, EC 2.7.4.6). Catalysed by nucleoside-diphosphate kinase: BCA_1574.

## Reaction sequence 2
1) ADP => dADP. dADP + Thioredoxin disulfide + H2O <=> Thioredoxin + ADP (R02017, EC 1.17.4.1). Catalysed by ribonucleoside-diphosphate reductase alpha chain: BCA_1406; ribonucleoside-diphosphate reductase beta chain: nrdF (BCA_1409).
2) dADP => dATP. ATP + dADP <=> ADP + dATP (R01137, EC 2.7.4.6). Catalysed by nucleoside-diphosphate kinase: BCA_1574.
3) New starting compound: GDP => dGDP. dGDP + Thioredoxin disulfide + H2O <=> GDP + Thioredoxin (R02019, EC 1.17.4.1). Catalysed by ribonucleoside-diphosphate reductase alpha chain: BCA_1406; ribonucleoside-diphosphate reductase beta chain: nrdF.
4) dGDP => dGTP. ATP + dGDP <=> ADP + dGTP (R01857, EC 2.7.4.6). Catalysed by nucleoside-diphosphate kinase: BCA_1574.
5) New starting compound: CDP => dCDP. dCDP + Thioredoxin disulfide + H2O <=> Thioredoxin + CDP (R02024, EC 1.17.4.1). Catalysed by ribonucleoside-diphosphate reductase alpha chain: BCA_1406; ribonucleoside-diphosphate reductase beta chain: nrdF.
6) dCDP <=> dCTP. ATP + dCDP <=> ADP + dCTP (R02326, EC 2.7.4.6). Catalysed by nucleoside-diphosphate kinase: BCA_1574.
7) New starting compound: UDP => dUDP. dUDP + Thioredoxin disulfide + H2O <=> Thioredoxin + UDP (R02018, EC 1.17.4.1). Catalysed by ribonucleoside-diphosphate reductase alpha chain: BCA_1406; ribonucleoside-diphosphate reductase beta chain: nrdF.
8) dUDP <=> dUTP. ATP + dUDP <=> ADP + dUTP (R02331, EC 2.7.4.6). Catalysed by nucleoside-diphosphate kinase: BCA_1574.

## Reaction sequence 3
1) L-Glutamine => Carbamoyl phosphate. 2 ATP + L-Glutamine + HCO3- + H2O <=> 2 ADP + Orthophosphate + L-Glutamate + Carbamoyl phosphate (R00575, EC 6.3.5.5). Catalysed by carbamoyl-phosphate synthase large subunit: carB (BCA_3987); carbamoyl-phosphate synthase small subunit: BCA_3988.
2) Carbamoyl phosphate => N-Carbamoyl-L-aspartate. Carbamoyl phosphate + L-Aspartate <=> Orthophosphate + N-Carbamoyl-L-aspartate (R01397, EC 2.1.3.2). Catalysed by aspartate carbamoyltransferase catalytic subunit: pyrB (BCA_3990).
3) N-Carbamoyl-L-aspartate <=> (S)-Dihydroorotate. (S)-Dihydroorotate + H2O <=> N-Carbamoyl-L-aspartate (R01993, EC 3.5.2.3). Catalysed by dihydroorotase: pyrC (BCA_3989), BCA_4983.
4) (S)-Dihydroorotate <=> Orotate. (S)-Dihydroorotate + NAD+ <=> Orotate + H+ + NADH (R01869, EC 1.3.1.14). Catalysed by dihydroorotate dehydrogenase electron transfer subunit: pyrK (BCA_3986); dihydroorotate dehydrogenase (NAD+) catalytic subunit: pyrD (BCA_3985).
5) Orotate + 5-Phospho-alpha-D-ribose 1-diphosphate <=> Orotidine 5'-phosphate. Orotidine 5'-phosphate + Diphosphate <=> Orotate + 5-Phospho-alpha-D-ribose 1-diphosphate (R01870, EC 2.4.2.10). Catalysed by orotate phosphoribosyltransferase: pyrE_2 (BCA_3983), pyrE_1 (BCA_0656).
6) Orotidine 5'-phosphate => UMP. Orotidine 5'-phosphate <=> UMP + CO2 (R00965, EC 4.1.1.23). Catalysed by orotidine-5'-phosphate decarboxylase: pyrF (BCA_3984).

## Reaction sequence 4 (genes listed for only part of it)
1) UDP => dUDP. Reaction R02018 (BCA_1406, nrdF), as in step 7 of reaction sequence 2.
2) dUDP <=> dUTP. Reaction R02331 (BCA_1574), as in step 8 of reaction sequence 2.
3) dUTP => dUMP. Reaction R02100. No gene is listed for this step.
4) dUMP => dTMP. dUMP + 5,10-Methylenetetrahydrofolate <=> Dihydrofolate + dTMP (R02101, EC 2.1.1.45). Catalysed by thymidylate synthase: thyA (BCA_2321).
5) dTMP => dTDP. ATP + dTMP <=> ADP + dTDP (R02094, EC 2.7.4.9). Catalysed by dTMP kinase: tmk (BCA_0039).
6) dTDP <=> dTTP. ATP + dTDP <=> ADP + dTTP (R02093, EC 2.7.4.6). Catalysed by nucleoside-diphosphate kinase: BCA_1574.

## Further reactions
* Uracil => UMP. UMP + Diphosphate <=> Uracil + 5-Phospho-alpha-D-ribose 1-diphosphate (R00966, EC 2.4.2.9). Catalysed by uracil phosphoribosyltransferase: upp (BCA_5460); pyrimidine operon attenuation protein / uracil phosphoribosyltransferase: pyrR (BCA_3994).
* UMP => Uridine. UMP + H2O <=> Uridine + Orthophosphate (R00963, EC 3.1.3.5). Catalysed by 5'-nucleotidase: BCA_4212; 5'-nucleotidase / UDP-sugar diphosphatase: BCA_3195.
* Uridine => UMP. ATP + Uridine <=> ADP + UMP (R00964, EC 2.7.1.48). Catalysed by uridine kinase: udk (BCA_4492), BCA_3232, BCA_3079, BCA_3134.
* Uridine => UMP. UTP + Uridine <=> UDP + UMP (R00967). Catalysed by uridine kinase: udk, BCA_3232, BCA_3079, BCA_3134.
* Uridine => UMP. GTP + Uridine <=> GDP + UMP (R00968, EC 2.7.1.48). Catalysed by uridine kinase: udk, BCA_3232, BCA_3079, BCA_3134.
* Uridine => UMP. ITP + Uridine <=> IDP + UMP (R00970). Catalysed by uridine kinase: udk, BCA_3232, BCA_3079, BCA_3134.
* Uridine <=> Uracil. Uridine + Orthophosphate <=> Uracil + alpha-D-Ribose 1-phosphate (R01876, EC 2.4.2.2). Catalysed by pyrimidine-nucleoside phosphorylase: pyn1 (BCA_1962), pyn2 (BCA_4197).
* Uridine => UMP. dGTP + Uridine <=> dGDP + UMP (R01880). Catalysed by uridine kinase: udk, BCA_3232, BCA_3079, BCA_3134.
* Uridine => UMP. dTTP + Uridine <=> dTDP + UMP (R02097). Catalysed by uridine kinase: udk, BCA_3232, BCA_3079, BCA_3134.
* Uridine => UMP. dCTP + Uridine <=> dCDP + UMP (R02327). Catalysed by uridine kinase: udk, BCA_3232, BCA_3079, BCA_3134.
* Uridine => UMP. dUTP + Uridine <=> dUDP + UMP (R02332). Catalysed by uridine kinase: udk, BCA_3232, BCA_3079, BCA_3134.
* dUMP => dUDP. ATP + dUMP <=> ADP + dUDP (R02098, EC 2.7.4.9). Catalysed by dTMP kinase: tmk.
* dUMP => Deoxyuridine. dUMP + H2O <=> Deoxyuridine + Orthophosphate (R02102, EC 3.1.3.5). Catalysed by 5'-nucleotidase: BCA_4212; 5'-nucleotidase / UDP-sugar diphosphatase: BCA_3195.
* Deoxyuridine => dUMP. ATP + Deoxyuridine <=> ADP + dUMP (R02099, EC 2.7.1.21). Catalysed by thymidine kinase: tdk (BCA_5479).
* Deoxyuridine <=> Uracil. Deoxyuridine + Orthophosphate <=> Uracil + 2-Deoxy-D-ribose 1-phosphate (R02484, EC 2.4.2.2). Catalysed by pyrimidine-nucleoside phosphorylase: pyn1, pyn2.
* dTMP => Thymidine. dTMP + H2O <=> Thymidine + Orthophosphate (R01569, EC 3.1.3.5). Catalysed by 5'-nucleotidase: BCA_4212; 5'-nucleotidase / UDP-sugar diphosphatase: BCA_3195.
* Thymidine => dTMP. ATP + Thymidine <=> ADP + dTMP (R01567, EC 2.7.1.21). Catalysed by thymidine kinase: tdk.
* Thymidine <=> Thymine + 2-Deoxy-D-ribose 1-phosphate. Thymidine + Orthophosphate <=> Thymine + 2-Deoxy-D-ribose 1-phosphate (R01570, EC 2.4.2.2). Catalysed by pyrimidine-nucleoside phosphorylase: pyn1, pyn2.
* dTTP => dTMP. dTTP + H2O <=> dTMP + Diphosphate (R11323, EC 3.6.1.-). Catalysed by nucleoside triphosphate pyrophosphatase: maf (BCA_4567).
* UTP => UMP. UTP + H2O <=> UMP + Diphosphate (R00662, EC 3.6.1.-). Catalysed by nucleoside triphosphate pyrophosphatase: maf.
* UTP => dUTP. UTP + Formate <=> dUTP + CO2 + H2O (R11635, EC 1.1.98.6). Catalysed by ribonucleoside-triphosphate reductase (formate): BCA_3696.
* CTP => CMP. CTP + H2O <=> CMP + Diphosphate (R00515, EC 3.6.1.-). Catalysed by nucleoside triphosphate pyrophosphatase: maf.
* Cytosine <=> Cytidine. Cytidine + Orthophosphate <=> Cytosine + alpha-D-Ribose 1-phosphate (R02296, EC 2.4.2.2). Catalysed by pyrimidine-nucleoside phosphorylase: pyn1, pyn2.
* Cytidine => CMP. ATP + Cytidine <=> ADP + CMP (R00513, EC 2.7.1.48). Catalysed by uridine kinase: udk, BCA_3232, BCA_3079, BCA_3134.
* CMP => Cytidine. CMP + H2O <=> Cytidine + Orthophosphate (R00511, EC 3.1.3.5). Catalysed by 5'-nucleotidase: BCA_4212; 5'-nucleotidase / UDP-sugar diphosphatase: BCA_3195.
* Cytidine => CMP. UTP + Cytidine <=> UDP + CMP (R00516). Catalysed by uridine kinase: udk, BCA_3232, BCA_3079, BCA_3134.
* CMP <=> CDP. ATP + CMP <=> ADP + CDP (R00512, EC 2.7.4.25). Catalysed by CMP/dCMP kinase: cmk (BCA_1556).
* dCMP => dUMP. dCMP + H2O <=> dUMP + Ammonia (R01663, EC 3.5.4.12). Catalysed by dCMP deaminase: comEB (BCA_4437).
* dCMP => Deoxycytidine. dCMP + H2O <=> Deoxycytidine + Orthophosphate (R01664, EC 3.1.3.5). Catalysed by 5'-nucleotidase: BCA_4212; 5'-nucleotidase / UDP-sugar diphosphatase: BCA_3195.
* Deoxycytidine => dCMP. ATP + Deoxycytidine <=> ADP + dCMP (R01666, EC 2.7.1.74). Catalysed by deoxyadenosine/deoxycytidine kinase: BCA_0021.
* dCMP <=> dCDP. ATP + dCMP <=> ADP + dCDP (R01665, EC 2.7.4.25). Catalysed by CMP/dCMP kinase: cmk.
* 2'-Deoxy-5-hydroxymethylcytidine-5'-diphosphate => 2'-Deoxy-5-hydroxymethylcytidine-5'-triphosphate. 2'-Deoxy-5-hydroxymethylcytidine-5'-diphosphate + ATP <=> 2'-Deoxy-5-hydroxymethylcytidine-5'-triphosphate + ADP (R00139, EC 2.7.4.6). Catalysed by nucleoside-diphosphate kinase: BCA_1574.
* Deoxycytidine => Deoxyuridine. Deoxycytidine + H2O <=> Deoxyuridine + Ammonia (R02485, EC 3.5.4.5). Catalysed by cytidine deaminase: cdd2 (BCA_4412), cdd1 (BCA_1963), BCA_2935, BCA_3730.
* Cytidine => CMP. GTP + Cytidine <=> GDP + CMP (R00517, EC 2.7.1.48). Catalysed by uridine kinase: udk, BCA_3232, BCA_3079, BCA_3134.
* Cytidine => CMP. dATP + Cytidine <=> dADP + CMP (R01548). Catalysed by uridine kinase: udk, BCA_3232, BCA_3079, BCA_3134.
* Cytidine => Uridine. Cytidine + H2O <=> Uridine + Ammonia (R01878, EC 3.5.4.5). Catalysed by cytidine deaminase: cdd2, cdd1, BCA_2935, BCA_3730.
* Cytidine => CMP. dGTP + Cytidine <=> dGDP + CMP (R02091). Catalysed by uridine kinase: udk, BCA_3232, BCA_3079, BCA_3134.
* Cytidine => CMP. dCTP + Cytidine <=> dCDP + CMP (R02371). Catalysed by uridine kinase: udk, BCA_3232, BCA_3079, BCA_3134.
* Cytidine => CMP. dUTP + Cytidine <=> dUDP + CMP (R02372). Catalysed by uridine kinase: udk, BCA_3232, BCA_3079, BCA_3134.
* CTP => dCTP. CTP + Formate <=> dCTP + CO2 + H2O (R11636, EC 1.1.98.6). Catalysed by ribonucleoside-triphosphate reductase (formate): BCA_3696.
* 2',3'-Cyclic UMP => 3'-UMP. 2',3'-Cyclic UMP + H2O <=> 3'-UMP (R03538, EC 3.1.4.16). Catalysed by 2',3'-cyclic-nucleotide 2'-phosphodiesterase / 3'-nucleotidase: cpdB (BCA_4236), BCA_2607, BCA_3786; 2',3'-cyclic-nucleotide 2'-phosphodiesterase: BCA_3874.
* 3'-UMP => Uridine. 3'-UMP + H2O <=> Uridine + Orthophosphate (R01877, EC 3.1.3.6). Catalysed by 2',3'-cyclic-nucleotide 2'-phosphodiesterase / 3'-nucleotidase: cpdB, BCA_2607, BCA_3786.
* 2',3'-Cyclic CMP => 3'-CMP. 2',3'-Cyclic CMP + H2O <=> 3'-CMP (R03929, EC 3.1.4.16). Catalysed by 2',3'-cyclic-nucleotide 2'-phosphodiesterase / 3'-nucleotidase: cpdB, BCA_2607, BCA_3786; 2',3'-cyclic-nucleotide 2'-phosphodiesterase: BCA_3874.
* 3'-CMP => Cytidine. 3'-CMP + H2O <=> Cytidine + Orthophosphate (R02370, EC 3.1.3.6). Catalysed by 2',3'-cyclic-nucleotide 2'-phosphodiesterase / 3'-nucleotidase: cpdB, BCA_2607, BCA_3786.

Name of this pathway: Pyrimidine metabolism - Bacillus cereus 03BB102
KEGG pathway bcx00240
Class: Metabolism > Nucleotide metabolism

## Modules complete in this genome
* Pyrimidine ribonucleotide biosynthesis, UMP => UDP/UTP,CDP/CTP (M00052)
* Deoxyribonucleotide biosynthesis, ADP/GDP/CDP/UDP => dATP/dGTP/dCTP/dUTP (M00053)
